1391_or_mb1_mdr_rdr_dp_mb2_lib_bz_fix (JorgeAEP/JorgeEspejel_MasterThesis): Glyoxylate and dicarboxylate metabolism
Organism: an organism or community that the file does not name
3 reactions and 4 genes.
The model file names no subsystems; reactions are grouped by the subsystem or pathway that their identifiers have in BiGG, VMH, KEGG or MetaCyc, so a group may be only a fragment of its pathway.

1. 2-dehydro-3-deoxy-phosphogluconate aldolase, EC 4.1.3.16, 4.1.3.42
   4 Hydroxy 2 oxoglutarate ⇌ Glyoxylate + Pyruvate  (cytosol)
   Genes: OHNHND_00711 or OHNHND_03986
   Rhea 18169, 18170; KEGG R00470; MetaNetX MNXR97219

2. Glycine oxidase, EC 1.4.3.19, 1.4.3.3
   Glycine + H2O + O2 → Glyoxylate + Hydrogen peroxide + Ammonium  (cytosol)
   Genes: OHNHND_01919
   Rhea 11532, 11533; KEGG R00366; MetaNetX MNXR100352

3. (3R)-3-Hydroxybutanoyl-CoA hydro-lyase, EC 4.2.1.55
   (R)-3-Hydroxybutyryl-CoA ⇌ Crotonoyl-CoA + H2O  (cytosol)
   Genes: OHNHND_00964
   MetaNetX MNXR94890